Pathway: Metabolic pathways - Geobacillus sp. Y412MC52 (part 2 of 8)
KEGG pathway gya01100
Organism: Geobacillus sp. Y412MC52 (Prokaryotes > Bacteria > Bacilli > Geobacillus)
Derived from the reference map by orthology, which does not show that the pathway is active here.

[De novo purine biosynthesis, PRPP + glutamine => IMP (module M00048, complete in this genome)]
10. 1-(5'-Phosphoribosyl)-5-amino-4-imidazolecarboxamide <=> 1-(5'-Phosphoribosyl)-5-formamido-4-imidazolecarboxamide. 10-Formyltetrahydrofolate + 1-(5'-Phosphoribosyl)-5-amino-4-imidazolecarboxamide <=> Tetrahydrofolate + 1-(5'-Phosphoribosyl)-5-formamido-4-imidazolecarboxamide (R04560, EC 2.1.2.3). Catalysed by phosphoribosylaminoimidazolecarboxamide formyltransferase / IMP cyclohydrolase: GYMC52_0261.
11. 1-(5'-Phosphoribosyl)-5-formamido-4-imidazolecarboxamide <=> IMP. IMP + H2O <=> 1-(5'-Phosphoribosyl)-5-formamido-4-imidazolecarboxamide (R01127, EC 3.5.4.10). Catalysed by phosphoribosylaminoimidazolecarboxamide formyltransferase / IMP cyclohydrolase: GYMC52_0261.

[Methionine salvage pathway (module M00034, complete in this genome)]
1. L-Methionine <=> S-Adenosyl-L-methionine. Orthophosphate + Diphosphate + S-Adenosyl-L-methionine <=> ATP + L-Methionine + H2O (R00177, EC 2.5.1.6). Catalysed by S-adenosylmethionine synthetase: GYMC52_2895.
2. S-Adenosyl-L-methionine <=> S-Adenosylmethioninamine. S-Adenosyl-L-methionine + H+ <=> S-Adenosylmethioninamine + CO2 (R00178, EC 4.1.1.50). Catalysed by S-adenosylmethionine decarboxylase: GYMC52_2761.
3. S-Adenosylmethioninamine <=> 5'-Methylthioadenosine. S-Adenosylmethioninamine + Putrescine <=> 5'-Methylthioadenosine + Spermidine (R01920, EC 2.5.1.16). Catalysed by spermidine synthase: GYMC52_1676, GYMC52_3493.
4. 5'-Methylthioadenosine <=> 5-Methylthio-D-ribose. 5'-Methylthioadenosine + H2O <=> Adenine + 5-Methylthio-D-ribose (R01401, EC 3.2.2.9). Catalysed by adenosylhomocysteine nucleosidase: GYMC52_2575.
5. 5-Methylthio-D-ribose <=> S-Methyl-5-thio-D-ribose 1-phosphate. ATP + 5-Methylthio-D-ribose <=> ADP + S-Methyl-5-thio-D-ribose 1-phosphate (R04143, EC 2.7.1.100). Catalysed by 5-methylthioribose kinase: GYMC52_0868.
  Alternative to steps 4-5: 5'-Methylthioadenosine <=> S-Methyl-5-thio-D-ribose 1-phosphate. 5'-Methylthioadenosine + Orthophosphate <=> Adenine + S-Methyl-5-thio-D-ribose 1-phosphate (R01402, EC 2.4.2.28). Catalysed by purine-nucleoside/S-methyl-5'-thioadenosine phosphorylase / adenosine deaminase: GYMC52_1030.
6. S-Methyl-5-thio-D-ribose 1-phosphate <=> S-Methyl-5-thio-D-ribulose 1-phosphate (R04420, EC 5.3.1.23). Catalysed by methylthioribose-1-phosphate isomerase: GYMC52_0867.
7. S-Methyl-5-thio-D-ribulose 1-phosphate <=> 2,3-Diketo-5-methylthiopentyl-1-phosphate. S-Methyl-5-thio-D-ribulose 1-phosphate <=> 2,3-Diketo-5-methylthiopentyl-1-phosphate + H2O (R07392, EC 4.2.1.109). Catalysed by methylthioribulose-1-phosphate dehydratase: GYMC52_0873.
8. 2,3-Diketo-5-methylthiopentyl-1-phosphate <=> 2-Hydroxy-3-keto-5-methylthiopentenyl-1-phosphate (R07393, EC 5.3.2.5). Catalysed by 2,3-diketo-5-methylthiopentyl-1-phosphate enolase: GYMC52_0871.
9. 2-Hydroxy-3-keto-5-methylthiopentenyl-1-phosphate <=> 1,2-Dihydroxy-5-(methylthio)pent-1-en-3-one. 2-Hydroxy-3-keto-5-methylthiopentenyl-1-phosphate + H2O <=> 1,2-Dihydroxy-5-(methylthio)pent-1-en-3-one + Orthophosphate (R07394, EC 3.1.3.87). Catalysed by 2-hydroxy-3-keto-5-methylthiopentenyl-1-phosphate phosphatase: GYMC52_0872.
10. 1,2-Dihydroxy-5-(methylthio)pent-1-en-3-one <=> 4-Methylthio-2-oxobutanoic acid. 1,2-Dihydroxy-5-(methylthio)pent-1-en-3-one + Oxygen <=> 4-Methylthio-2-oxobutanoic acid + Formate (R07364, EC 1.13.11.54). Catalysed by 1,2-dihydroxy-3-keto-5-methylthiopentene dioxygenase: GYMC52_0874.
11. 4-Methylthio-2-oxobutanoic acid => L-Methionine. L-Glutamine + 4-Methylthio-2-oxobutanoic acid <=> 2-Oxoglutaramate + L-Methionine (R12507, EC 2.6.1.117). Catalysed by L-glutamine---4-(methylsulfanyl)-2-oxobutanoate aminotransferase: GYMC52_0870.

[Glycolysis (Embden-Meyerhof pathway), glucose => pyruvate (module M00001, complete in this genome)]
1. alpha-D-Glucose <=> alpha-D-Glucose 6-phosphate. ATP + alpha-D-Glucose <=> ADP + alpha-D-Glucose 6-phosphate (R01786, EC 2.7.1.2). Catalysed by glucokinase: GYMC52_2475.
2. alpha-D-Glucose 6-phosphate <=> D-Fructose 6-phosphate (R13199, EC 5.3.1.9). Catalysed by glucose-6-phosphate isomerase: GYMC52_3028.
3. D-Fructose 6-phosphate <=> D-Fructose 1,6-bisphosphate. ATP + D-Fructose 6-phosphate <=> ADP + D-Fructose 1,6-bisphosphate (R00756, EC 2.7.1.11). Catalysed by 6-phosphofructokinase 1: GYMC52_2775.
4. D-Fructose 1,6-bisphosphate <=> Glycerone phosphate + D-Glyceraldehyde 3-phosphate (R01068, EC 4.1.2.13). Catalysed by fructose-bisphosphate aldolase, class II: GYMC52_3475.
5. Glycerone phosphate <=> D-Glyceraldehyde 3-phosphate. D-Glyceraldehyde 3-phosphate <=> Glycerone phosphate (R01015, EC 5.3.1.1). Catalysed by triosephosphate isomerase (TIM): GYMC52_3163.
6. D-Glyceraldehyde 3-phosphate <=> 3-Phospho-D-glyceroyl phosphate. D-Glyceraldehyde 3-phosphate + Orthophosphate + NAD+ <=> 3-Phospho-D-glyceroyl phosphate + NADH + H+ (R01061, EC 1.2.1.12, 1.2.1.59). Catalysed by glyceraldehyde 3-phosphate dehydrogenase (phosphorylating): GYMC52_3165; glyceraldehyde-3-phosphate dehydrogenase (NAD(P)+) (phosphorylating): GYMC52_2762. Alternatively: D-Glyceraldehyde 3-phosphate + Orthophosphate + NADP+ <=> 3-Phospho-D-glyceroyl phosphate + NADPH + H+ (R01063, EC 1.2.1.59). Catalysed by glyceraldehyde-3-phosphate dehydrogenase (NAD(P)+) (phosphorylating): GYMC52_2762.
7. 3-Phospho-D-glyceroyl phosphate <=> 3-Phospho-D-glycerate. ATP + 3-Phospho-D-glycerate <=> ADP + 3-Phospho-D-glyceroyl phosphate (R01512, EC 2.7.2.3). Catalysed by phosphoglycerate kinase: GYMC52_3164.
8. 3-Phospho-D-glycerate <=> 2-Phospho-D-glycerate. 2-Phospho-D-glycerate <=> 3-Phospho-D-glycerate (R01518, EC 5.4.2.12). Catalysed by 2,3-bisphosphoglycerate-independent phosphoglycerate mutase: GYMC52_3162.
9. 2-Phospho-D-glycerate <=> Phosphoenolpyruvate. 2-Phospho-D-glycerate <=> Phosphoenolpyruvate + H2O (R00658, EC 4.2.1.11). Catalysed by enolase 1/2/3: GYMC52_3161.
10. Phosphoenolpyruvate <=> Pyruvate. ATP + Pyruvate <=> ADP + Phosphoenolpyruvate (R00200, EC 2.7.1.40). Catalysed by pyruvate kinase: GYMC52_2774, GYMC52_3125.

[Histidine biosynthesis, PRPP => histidine (module M00026, complete in this genome)]
1. 5-Phospho-alpha-D-ribose 1-diphosphate <=> 1-(5-Phospho-D-ribosyl)-ATP. 1-(5-Phospho-D-ribosyl)-ATP + Diphosphate <=> ATP + 5-Phospho-alpha-D-ribose 1-diphosphate (R01071, EC 2.4.2.17). Catalysed by ATP phosphoribosyltransferase: GYMC52_3185; ATP phosphoribosyltransferase regulatory subunit: GYMC52_3186.
2. 1-(5-Phospho-D-ribosyl)-ATP <=> Phosphoribosyl-AMP. 1-(5-Phospho-D-ribosyl)-ATP + H2O <=> Phosphoribosyl-AMP + Diphosphate (R04035, EC 3.6.1.31). Catalysed by phosphoribosyl-AMP cyclohydrolase / phosphoribosyl-ATP pyrophosphohydrolase: GYMC52_3179.
3. Phosphoribosyl-AMP <=> 5-(5-Phospho-D-ribosylaminoformimino)-1-(5-phosphoribosyl)-imidazole-4-carboxamide. Phosphoribosyl-AMP + H2O <=> 5-(5-Phospho-D-ribosylaminoformimino)-1-(5-phosphoribosyl)-imidazole-4-carboxamide (R04037, EC 3.5.4.19). Catalysed by phosphoribosyl-AMP cyclohydrolase / phosphoribosyl-ATP pyrophosphohydrolase: GYMC52_3179.
4. 5-(5-Phospho-D-ribosylaminoformimino)-1-(5-phosphoribosyl)-imidazole-4-carboxamide <=> N-(5'-Phospho-D-1'-ribulosylformimino)-5-amino-1-(5''-phospho-D-ribosyl)-4-imidazolecarboxamide (R04640, EC 5.3.1.16). Catalysed by phosphoribosylformimino-5-aminoimidazole carboxamide ribotide isomerase: GYMC52_3181.
5. N-(5'-Phospho-D-1'-ribulosylformimino)-5-amino-1-(5''-phospho-D-ribosyl)-4-imidazolecarboxamide <=> D-erythro-1-(Imidazol-4-yl)glycerol 3-phosphate. N-(5'-Phospho-D-1'-ribulosylformimino)-5-amino-1-(5''-phospho-D-ribosyl)-4-imidazolecarboxamide + L-Glutamine <=> D-erythro-1-(Imidazol-4-yl)glycerol 3-phosphate + 1-(5'-Phosphoribosyl)-5-amino-4-imidazolecarboxamide + L-Glutamate (R04558, EC 4.3.2.10). Catalysed by imidazole glycerol-phosphate synthase subunit HisF: GYMC52_3180; imidazole glycerol-phosphate synthase subunit HisH: GYMC52_3182.
6. D-erythro-1-(Imidazol-4-yl)glycerol 3-phosphate <=> 3-(Imidazol-4-yl)-2-oxopropyl phosphate. D-erythro-1-(Imidazol-4-yl)glycerol 3-phosphate <=> 3-(Imidazol-4-yl)-2-oxopropyl phosphate + H2O (R03457, EC 4.2.1.19). Catalysed by imidazoleglycerol-phosphate dehydratase: GYMC52_3183.
7. 3-(Imidazol-4-yl)-2-oxopropyl phosphate <=> L-Histidinol phosphate. L-Histidinol phosphate + 2-Oxoglutarate <=> 3-(Imidazol-4-yl)-2-oxopropyl phosphate + L-Glutamate (R03243, EC 2.6.1.9). Catalysed by histidinol-phosphate aminotransferase: GYMC52_2180.
8. L-Histidinol phosphate <=> L-Histidinol. L-Histidinol phosphate + H2O <=> L-Histidinol + Orthophosphate (R03013, EC 3.1.3.15). Catalysed by histidinol-phosphatase (PHP family): GYMC52_2231, GYMC52_2834.
9. L-Histidinol <=> L-Histidinal. L-Histidinol + NAD+ <=> L-Histidinal + NADH + H+ (R03012, EC 1.1.1.23). Catalysed by histidinol dehydrogenase: GYMC52_3184.
10. L-Histidinal <=> L-Histidine. L-Histidinal + H2O + NAD+ <=> L-Histidine + NADH + H+ (R01163, EC 1.1.1.23). Catalysed by histidinol dehydrogenase: GYMC52_3184.

[Lysine biosynthesis, acetyl-DAP pathway, aspartate => lysine (module M00525, complete in this genome)]
1. L-Aspartate <=> 4-Phospho-L-aspartate. ATP + L-Aspartate <=> ADP + 4-Phospho-L-aspartate (R00480, EC 2.7.2.4). Catalysed by aspartate kinase: GYMC52_1185, GYMC52_3323.
2. 4-Phospho-L-aspartate <=> L-Aspartate 4-semialdehyde. L-Aspartate 4-semialdehyde + Orthophosphate + NADP+ <=> 4-Phospho-L-aspartate + NADPH + H+ (R02291, EC 1.2.1.11). Catalysed by aspartate-semialdehyde dehydrogenase: GYMC52_1184.
3. L-Aspartate 4-semialdehyde <=> (2S,4S)-4-Hydroxy-2,3,4,5-tetrahydrodipicolinate. L-Aspartate 4-semialdehyde + Pyruvate <=> (2S,4S)-4-Hydroxy-2,3,4,5-tetrahydrodipicolinate + H2O (R10147, EC 4.3.3.7). Catalysed by 4-hydroxy-tetrahydrodipicolinate synthase: GYMC52_1186, GYMC52_3138.
4. (2S,4S)-4-Hydroxy-2,3,4,5-tetrahydrodipicolinate <=> 2,3,4,5-Tetrahydrodipicolinate. 2,3,4,5-Tetrahydrodipicolinate + NAD+ + H2O <=> (2S,4S)-4-Hydroxy-2,3,4,5-tetrahydrodipicolinate + NADH + H+ (R04198, EC 1.17.1.8). Catalysed by 4-hydroxy-tetrahydrodipicolinate reductase: GYMC52_2167. Alternatively: 2,3,4,5-Tetrahydrodipicolinate + NADP+ + H2O <=> (2S,4S)-4-Hydroxy-2,3,4,5-tetrahydrodipicolinate + NADPH + H+ (R04199, EC 1.17.1.8). Catalysed by 4-hydroxy-tetrahydrodipicolinate reductase: GYMC52_2167.
5. 2,3,4,5-Tetrahydrodipicolinate <=> N-Acetyl-L-2-amino-6-oxopimelate. 2,3,4,5-Tetrahydrodipicolinate + Acetyl-CoA + H2O <=> N-Acetyl-L-2-amino-6-oxopimelate + CoA (R04364, EC 2.3.1.89). Catalysed by tetrahydrodipicolinate N-acetyltransferase: GYMC52_0950.
6. N-Acetyl-L-2-amino-6-oxopimelate <=> N6-Acetyl-LL-2,6-diaminoheptanedioate. N6-Acetyl-LL-2,6-diaminoheptanedioate + 2-Oxoglutarate <=> N-Acetyl-L-2-amino-6-oxopimelate + L-Glutamate (R04467, EC 2.6.1.-). Catalysed by aminotransferase: GYMC52_0936.
7. N6-Acetyl-LL-2,6-diaminoheptanedioate <=> LL-2,6-Diaminoheptanedioate. N6-Acetyl-LL-2,6-diaminoheptanedioate + H2O <=> Acetate + LL-2,6-Diaminoheptanedioate (R02733, EC 3.5.1.47). Catalysed by N-acetyldiaminopimelate deacetylase: GYMC52_0951.
8. LL-2,6-Diaminoheptanedioate <=> meso-2,6-Diaminoheptanedioate (R02735, EC 5.1.1.7). Catalysed by diaminopimelate epimerase: GYMC52_3057.
9. meso-2,6-Diaminoheptanedioate <=> L-Lysine. meso-2,6-Diaminoheptanedioate <=> L-Lysine + CO2 (R00451, EC 4.1.1.20). Catalysed by diaminopimelate decarboxylase: GYMC52_2280.

[Cobalamin biosynthesis, cobyrinate a,c-diamide => cobalamin (module M00122, complete in this genome)]
1. Cob(II)yrinate a,c diamide <=> Adenosyl cobyrinate a,c diamide. 2 ATP + 2 Cob(II)yrinate a,c diamide + [Reduced NADPH---hemoprotein reductase] <=> 2 Triphosphate + 2 Adenosyl cobyrinate a,c diamide + [Oxidized NADPH---hemoprotein reductase] (R12184, EC 2.5.1.17). Catalysed by cob(I)alamin adenosyltransferase: GYMC52_2237; cob(I)alamin adenosyltransferase: GYMC52_1734.
2. Adenosyl cobyrinate a,c diamide <=> Adenosyl cobyrinate hexaamide. Adenosyl cobyrinate a,c diamide + 4 L-Glutamine + 4 ATP + 4 H2O <=> Adenosyl cobyrinate hexaamide + 4 L-Glutamate + 4 Orthophosphate + 4 ADP (R05225, EC 6.3.5.10). Catalysed by adenosylcobyric acid synthase: GYMC52_1738.
3. Adenosyl cobyrinate hexaamide <=> Adenosyl cobinamide. ATP + Adenosyl cobyrinate hexaamide + (R)-1-Aminopropan-2-ol <=> ADP + Orthophosphate + Adenosyl cobinamide (R07302, EC 6.3.1.10). Catalysed by adenosylcobinamide-phosphate synthase: GYMC52_2243.
4. Adenosyl cobinamide <=> Adenosyl cobinamide phosphate. Adenosyl cobinamide + ATP <=> Adenosyl cobinamide phosphate + ADP (R05221, EC 2.7.1.156). Catalysed by adenosylcobinamide kinase / adenosylcobinamide-phosphate guanylyltransferase: GYMC52_2238, GYMC52_2241. Alternatively: Adenosyl cobinamide + GTP <=> Adenosyl cobinamide phosphate + GDP (R06558, EC 2.7.1.156). Catalysed by adenosylcobinamide kinase / adenosylcobinamide-phosphate guanylyltransferase: GYMC52_2238, GYMC52_2241.
  Alternative to steps 3-4: Adenosyl cobyrinate hexaamide <=> Adenosyl cobinamide phosphate. Adenosyl cobyrinate hexaamide + D-1-Aminopropan-2-ol O-phosphate + ATP <=> Adenosyl cobinamide phosphate + ADP + Orthophosphate (R06529, EC 6.3.1.10). Catalysed by adenosylcobinamide-phosphate synthase: GYMC52_2243.
5. Adenosyl cobinamide phosphate <=> Adenosine-GDP-cobinamide. Adenosyl cobinamide phosphate + GTP <=> Adenosine-GDP-cobinamide + Diphosphate (R05222, EC 2.7.7.62). Catalysed by adenosylcobinamide kinase / adenosylcobinamide-phosphate guanylyltransferase: GYMC52_2238, GYMC52_2241.
6. New starting compound: Dimethylbenzimidazole <=> N1-(5-Phospho-alpha-D-ribosyl)-5,6-dimethylbenzimidazole. Nicotinate D-ribonucleotide + Dimethylbenzimidazole <=> Nicotinate + N1-(5-Phospho-alpha-D-ribosyl)-5,6-dimethylbenzimidazole + H+ (R04148, EC 2.4.2.21). Catalysed by nicotinate-nucleotide--dimethylbenzimidazole phosphoribosyltransferase: GYMC52_1736.
7. N1-(5-Phospho-alpha-D-ribosyl)-5,6-dimethylbenzimidazole <=> alpha-Ribazole. N1-(5-Phospho-alpha-D-ribosyl)-5,6-dimethylbenzimidazole + H2O <=> alpha-Ribazole + Orthophosphate (R04594, EC 3.1.3.73). Catalysed by alpha-ribazole phosphatase: GYMC52_2239.
8. Adenosine-GDP-cobinamide + alpha-Ribazole <=> Cobamide coenzyme. Cobamide coenzyme + GMP <=> Adenosine-GDP-cobinamide + alpha-Ribazole (R05223, EC 2.7.8.26). Catalysed by adenosylcobinamide-GDP ribazoletransferase: GYMC52_2240.

[Riboflavin biosynthesis, plants and bacteria, GTP => riboflavin/FMN/FAD (module M00125, complete in this genome)]
1. GTP <=> 2,5-Diamino-6-(5-phospho-D-ribosylamino)pyrimidin-4(3H)-one. GTP + 4 H2O <=> Formate + 2,5-Diamino-6-(5-phospho-D-ribosylamino)pyrimidin-4(3H)-one + 2 Orthophosphate (R00425, EC 3.5.4.25). Catalysed by 3,4-dihydroxy 2-butanone 4-phosphate synthase / GTP cyclohydrolase II: GYMC52_2275.
2. 2,5-Diamino-6-(5-phospho-D-ribosylamino)pyrimidin-4(3H)-one <=> 5-Amino-6-(5'-phosphoribosylamino)uracil. 2,5-Diamino-6-(5-phospho-D-ribosylamino)pyrimidin-4(3H)-one + H2O <=> 5-Amino-6-(5'-phosphoribosylamino)uracil + Ammonia (R03459, EC 3.5.4.26). Catalysed by diaminohydroxyphosphoribosylaminopyrimidine deaminase / 5-amino-6-(5-phosphoribosylamino)uracil reductase: GYMC52_2277.
3. 5-Amino-6-(5'-phosphoribosylamino)uracil <=> 5-Amino-6-(5'-phospho-D-ribitylamino)uracil. 5-Amino-6-(5'-phospho-D-ribitylamino)uracil + NADP+ <=> 5-Amino-6-(5'-phosphoribosylamino)uracil + NADPH + H+ (R03458, EC 1.1.1.193). Catalysed by diaminohydroxyphosphoribosylaminopyrimidine deaminase / 5-amino-6-(5-phosphoribosylamino)uracil reductase: GYMC52_2277.
4. 5-Amino-6-(5'-phospho-D-ribitylamino)uracil <=> 5-Amino-6-(1-D-ribitylamino)uracil. 5-Amino-6-(5'-phospho-D-ribitylamino)uracil + H2O <=> 5-Amino-6-(1-D-ribitylamino)uracil + Orthophosphate (R07280, EC 3.1.3.104). Catalysed by 5-amino-6-(5-phospho-D-ribitylamino)uracil phosphatase: GYMC52_0667.
5. New starting compound: D-Ribulose 5-phosphate <=> L-3,4-Dihydroxybutan-2-one 4-phosphate. D-Ribulose 5-phosphate <=> L-3,4-Dihydroxybutan-2-one 4-phosphate + Formate (R07281, EC 4.1.99.12). Catalysed by 3,4-dihydroxy 2-butanone 4-phosphate synthase / GTP cyclohydrolase II: GYMC52_2275.
6. 5-Amino-6-(1-D-ribitylamino)uracil + L-3,4-Dihydroxybutan-2-one 4-phosphate <=> 6,7-Dimethyl-8-(D-ribityl)lumazine. 5-Amino-6-(1-D-ribitylamino)uracil + L-3,4-Dihydroxybutan-2-one 4-phosphate <=> 6,7-Dimethyl-8-(D-ribityl)lumazine + 2 H2O + Orthophosphate (R04457, EC 2.5.1.78). Catalysed by 6,7-dimethyl-8-ribityllumazine synthase: GYMC52_2274.
7. 6,7-Dimethyl-8-(D-ribityl)lumazine <=> Riboflavin. 2 6,7-Dimethyl-8-(D-ribityl)lumazine <=> Riboflavin + 5-Amino-6-(1-D-ribitylamino)uracil (R00066, EC 2.5.1.9). Catalysed by riboflavin synthase: GYMC52_2276.
8. Riboflavin <=> FMN. ATP + Riboflavin <=> ADP + FMN (R00549, EC 2.7.1.26). Catalysed by riboflavin kinase / FMN adenylyltransferase: GYMC52_1174.
9. FMN <=> FAD. ATP + FMN <=> Diphosphate + FAD (R00161, EC 2.7.7.2). Catalysed by riboflavin kinase / FMN adenylyltransferase: GYMC52_1174.

[Gluconeogenesis, oxaloacetate => fructose-6P (module M00003, complete in this genome)]
1. Oxaloacetate <=> Phosphoenolpyruvate. ATP + Oxaloacetate <=> ADP + Phosphoenolpyruvate + CO2 (R00341, EC 4.1.1.49). Catalysed by phosphoenolpyruvate carboxykinase (ATP): GYMC52_2896.
2. Phosphoenolpyruvate <=> 2-Phospho-D-glycerate. Reaction R00658 (GYMC52_3161), as in step 9 of module M00001.
3. 2-Phospho-D-glycerate <=> 3-Phospho-D-glycerate. Reaction R01518 (GYMC52_3162), as in step 8 of module M00001.
4. 3-Phospho-D-glycerate <=> 3-Phospho-D-glyceroyl phosphate. Reaction R01512 (GYMC52_3164), as in step 7 of module M00001.
5. 3-Phospho-D-glyceroyl phosphate <=> D-Glyceraldehyde 3-phosphate. Reaction R01061 (GYMC52_3165, GYMC52_2762), as in step 6 of module M00001. Alternatively: Reaction R01063 (GYMC52_2762), as in step 6 of module M00001.
6. D-Glyceraldehyde 3-phosphate <=> Glycerone phosphate. Reaction R01015 (GYMC52_3163), as in step 5 of module M00001.
7. Glycerone phosphate + D-Glyceraldehyde 3-phosphate <=> D-Fructose 1,6-bisphosphate. Reaction R01068 (GYMC52_3475), as in step 4 of module M00001.
8. D-Fructose 1,6-bisphosphate <=> D-Fructose 6-phosphate. D-Fructose 1,6-bisphosphate + H2O <=> D-Fructose 6-phosphate + Orthophosphate (R00762, EC 3.1.3.11). Catalysed by fructose-1,6-bisphosphatase II: GYMC52_3472.

[Menaquinone biosynthesis, chorismate (+ polyprenyl-PP) => menaquinol (module M00116, complete in this genome)]
1. Chorismate <=> Isochorismate (R01717, EC 5.4.4.2). Catalysed by menaquinone-specific isochorismate synthase: GYMC52_2988.
2. Isochorismate <=> 2-Succinyl-5-enolpyruvyl-6-hydroxy-3-cyclohexene-1-carboxylate. Isochorismate + 2-Oxoglutarate <=> 2-Succinyl-5-enolpyruvyl-6-hydroxy-3-cyclohexene-1-carboxylate + CO2 (R08165, EC 2.2.1.9). Catalysed by 2-succinyl-5-enolpyruvyl-6-hydroxy-3-cyclohexene-1-carboxylate synthase: GYMC52_2987.
3. 2-Succinyl-5-enolpyruvyl-6-hydroxy-3-cyclohexene-1-carboxylate <=> (1R,6R)-6-Hydroxy-2-succinylcyclohexa-2,4-diene-1-carboxylate. 2-Succinyl-5-enolpyruvyl-6-hydroxy-3-cyclohexene-1-carboxylate <=> (1R,6R)-6-Hydroxy-2-succinylcyclohexa-2,4-diene-1-carboxylate + Pyruvate (R08166, EC 4.2.99.20). Catalysed by 2-succinyl-6-hydroxy-2,4-cyclohexadiene-1-carboxylate synthase: GYMC52_2986.
4. (1R,6R)-6-Hydroxy-2-succinylcyclohexa-2,4-diene-1-carboxylate <=> 2-Succinylbenzoate. 2-Succinylbenzoate + H2O <=> (1R,6R)-6-Hydroxy-2-succinylcyclohexa-2,4-diene-1-carboxylate (R04031, EC 4.2.1.113). Catalysed by o-succinylbenzoate synthase: GYMC52_0842.
5. 2-Succinylbenzoate <=> 2-Succinylbenzoyl-CoA. ATP + 2-Succinylbenzoate + CoA <=> AMP + Diphosphate + 2-Succinylbenzoyl-CoA (R04030, EC 6.2.1.26). Catalysed by o-succinylbenzoate---CoA ligase: GYMC52_2984.
6. 2-Succinylbenzoyl-CoA <=> 1,4-Dihydroxy-2-naphthoyl-CoA. 2-Succinylbenzoyl-CoA <=> 1,4-Dihydroxy-2-naphthoyl-CoA + H2O (R07263, EC 4.1.3.36). Catalysed by naphthoate synthase: GYMC52_2985.
7. 1,4-Dihydroxy-2-naphthoyl-CoA <=> 1,4-Dihydroxy-2-naphthoate. 1,4-Dihydroxy-2-naphthoyl-CoA + H2O <=> 1,4-Dihydroxy-2-naphthoate + CoA (R07262, EC 3.1.2.28). Catalysed by 1,4-dihydroxy-2-naphthoyl-CoA hydrolase: GYMC52_1530.
8. 1,4-Dihydroxy-2-naphthoate + all-trans-Polyprenyl diphosphate <=> Demethylmenaquinol. all-trans-Polyprenyl diphosphate + 1,4-Dihydroxy-2-naphthoate <=> Demethylmenaquinol + Diphosphate + CO2 (R10757, EC 2.5.1.74). Catalysed by 1,4-dihydroxy-2-naphthoate polyprenyltransferase: GYMC52_2989.
9. Demethylmenaquinol <=> Menaquinol. Demethylmenaquinol + S-Adenosyl-L-methionine <=> Menaquinol + S-Adenosyl-L-homocysteine (R09736, EC 2.1.1.163). Catalysed by demethylmenaquinone methyltransferase / 2-methoxy-6-polyprenyl-1,4-benzoquinol methylase: GYMC52_2193.

[Methionine biosynthesis, aspartate => homoserine => methionine (module M00017, complete in this genome)]
1. L-Aspartate <=> 4-Phospho-L-aspartate. Reaction R00480 (GYMC52_1185, GYMC52_3323), as in step 1 of module M00525.
2. 4-Phospho-L-aspartate <=> L-Aspartate 4-semialdehyde. Reaction R02291 (GYMC52_1184), as in step 2 of module M00525.
3. L-Aspartate 4-semialdehyde <=> L-Homoserine. L-Homoserine + NAD+ <=> L-Aspartate 4-semialdehyde + NADH + H+ (R01773, EC 1.1.1.3). Catalysed by homoserine dehydrogenase: GYMC52_3064. Alternatively: L-Homoserine + NADP+ <=> L-Aspartate 4-semialdehyde + NADPH + H+ (R01775, EC 1.1.1.3). Catalysed by homoserine dehydrogenase: GYMC52_3064.
4. L-Homoserine <=> O-Succinyl-L-homoserine. Succinyl-CoA + L-Homoserine <=> CoA + O-Succinyl-L-homoserine (R01777, EC 2.3.1.46). Catalysed by homoserine O-succinyltransferase/O-acetyltransferase: GYMC52_1731.
5. O-Succinyl-L-homoserine <=> L-Cystathionine. O-Succinyl-L-homoserine + L-Cysteine <=> L-Cystathionine + Succinate (R03260, EC 2.5.1.48). Catalysed by cystathionine gamma-synthase: GYMC52_0792.
6. From the product of step 3: L-Homoserine <=> O-Phospho-L-homoserine. ATP + L-Homoserine <=> ADP + O-Phospho-L-homoserine (R01771, EC 2.7.1.39). Catalysed by homoserine kinase: GYMC52_3062.
7. O-Phospho-L-homoserine <=> L-Cystathionine. Reaction R13363. No gene is listed for this step.
8. L-Cystathionine <=> L-Homocysteine. L-Cystathionine + H2O <=> L-Homocysteine + Ammonia + Pyruvate (R01286, EC 4.4.1.13). Catalysed by cysteine-S-conjugate beta-lyase: GYMC52_0793; cysteine-S-conjugate beta-lyase: GYMC52_3035.
9. L-Homocysteine <=> L-Methionine. 5-Methyltetrahydrofolate + L-Homocysteine <=> Tetrahydrofolate + L-Methionine (R00946, EC 2.1.1.13). Catalysed by 5-methyltetrahydrofolate--homocysteine methyltransferase: GYMC52_0645; methionine synthase / methylenetetrahydrofolate reductase (NADH): GYMC52_0646.

[Heme biosynthesis, bacteria, glutamyl-tRNA => coproporphyrin III => heme (module M00926, complete in this genome)]
1. L-Glutamyl-tRNA(Glu) <=> (S)-4-Amino-5-oxopentanoate. L-Glutamyl-tRNA(Glu) + NADPH + H+ <=> (S)-4-Amino-5-oxopentanoate + tRNA(Glu) + NADP+ (R04109, EC 1.2.1.70). Catalysed by glutamyl-tRNA reductase: GYMC52_2683.
2. (S)-4-Amino-5-oxopentanoate <=> 5-Aminolevulinate. 5-Aminolevulinate <=> (S)-4-Amino-5-oxopentanoate (R02272, EC 5.4.3.8). Catalysed by glutamate-1-semialdehyde 2,1-aminomutase: GYMC52_0477, GYMC52_2678.
3. 5-Aminolevulinate <=> Porphobilinogen. 2 5-Aminolevulinate <=> Porphobilinogen + 2 H2O (R00036, EC 4.2.1.24). Catalysed by porphobilinogen synthase: GYMC52_2679.
4. Porphobilinogen <=> Hydroxymethylbilane. 4 Porphobilinogen + H2O <=> Hydroxymethylbilane + 4 Ammonia (R00084, EC 2.5.1.61). Catalysed by hydroxymethylbilane synthase: GYMC52_2681.
5. Hydroxymethylbilane <=> Uroporphyrinogen III. Hydroxymethylbilane <=> Uroporphyrinogen III + H2O (R03165, EC 4.2.1.75). Catalysed by uroporphyrinogen-III synthase: GYMC52_1771, GYMC52_2680.
6. Uroporphyrinogen III <=> Coproporphyrinogen III. Uroporphyrinogen III <=> Coproporphyrinogen III + 4 CO2 (R03197, EC 4.1.1.37). Catalysed by uroporphyrinogen decarboxylase: GYMC52_0588.
7. Coproporphyrinogen III <=> Coproporphyrin III. Coproporphyrinogen III + 3 Oxygen <=> Coproporphyrin III + 3 Hydrogen peroxide (R04178, EC 1.3.3.15). Catalysed by protoporphyrinogen/coproporphyrinogen III oxidase: GYMC52_0590.
8. Coproporphyrin III <=> Fe-coproporphyrin III. Fe-coproporphyrin III + 2 H+ <=> Coproporphyrin III + Fe2+ (R11329, EC 4.99.1.9). Catalysed by protoporphyrin/coproporphyrin ferrochelatase: GYMC52_0589.
9. Fe-coproporphyrin III <=> Heme. Fe-coproporphyrin III + 2 Hydrogen peroxide <=> Heme + 2 CO2 + 4 H2O (R11522, EC 1.3.98.5). Catalysed by hydrogen peroxide-dependent heme synthase: GYMC52_3505.

[Deoxyribonucleotide biosynthesis, ADP/GDP/CDP/UDP => dATP/dGTP/dCTP/dUTP (module M00053, complete in this genome)]
1. ADP <=> dADP. dADP + Thioredoxin disulfide + H2O <=> Thioredoxin + ADP (R02017, EC 1.17.4.1). Catalysed by ribonucleoside-diphosphate reductase alpha chain: GYMC52_0826, GYMC52_2444; ribonucleoside-diphosphate reductase beta chain: GYMC52_0827, GYMC52_2807.
2. dADP <=> dATP. ATP + dADP <=> ADP + dATP (R01137, EC 2.7.4.6). Catalysed by nucleoside-diphosphate kinase: GYMC52_2191.
3. New starting compound: GDP <=> dGDP. dGDP + Thioredoxin disulfide + H2O <=> GDP + Thioredoxin (R02019, EC 1.17.4.1). Catalysed by ribonucleoside-diphosphate reductase alpha chain: GYMC52_0826, GYMC52_2444; ribonucleoside-diphosphate reductase beta chain: GYMC52_0827, GYMC52_2807.
4. dGDP <=> dGTP. ATP + dGDP <=> ADP + dGTP (R01857, EC 2.7.4.6). Catalysed by nucleoside-diphosphate kinase: GYMC52_2191.
5. New starting compound: CDP <=> dCDP. dCDP + Thioredoxin disulfide + H2O <=> Thioredoxin + CDP (R02024, EC 1.17.4.1). Catalysed by ribonucleoside-diphosphate reductase alpha chain: GYMC52_0826, GYMC52_2444; ribonucleoside-diphosphate reductase beta chain: GYMC52_0827, GYMC52_2807.
6. dCDP <=> dCTP. ATP + dCDP <=> ADP + dCTP (R02326, EC 2.7.4.6). Catalysed by nucleoside-diphosphate kinase: GYMC52_2191.
7. New starting compound: UDP <=> dUDP. dUDP + Thioredoxin disulfide + H2O <=> Thioredoxin + UDP (R02018, EC 1.17.4.1). Catalysed by ribonucleoside-diphosphate reductase alpha chain: GYMC52_0826, GYMC52_2444; ribonucleoside-diphosphate reductase beta chain: GYMC52_0827, GYMC52_2807.
8. dUDP <=> dUTP. ATP + dUDP <=> ADP + dUTP (R02331, EC 2.7.4.6). Catalysed by nucleoside-diphosphate kinase: GYMC52_2191.

[Siroheme biosynthesis, glutamyl-tRNA => siroheme (module M00846, complete in this genome)]
1. L-Glutamyl-tRNA(Glu) <=> (S)-4-Amino-5-oxopentanoate. Reaction R04109 (GYMC52_2683), as in step 1 of module M00926.
2. (S)-4-Amino-5-oxopentanoate <=> 5-Aminolevulinate. Reaction R02272 (GYMC52_0477, GYMC52_2678), as in step 2 of module M00926.
3. 5-Aminolevulinate <=> Porphobilinogen. Reaction R00036 (GYMC52_2679), as in step 3 of module M00926.
4. Porphobilinogen <=> Hydroxymethylbilane. Reaction R00084 (GYMC52_2681), as in step 4 of module M00926.
5. Hydroxymethylbilane <=> Uroporphyrinogen III. Reaction R03165 (GYMC52_1771, GYMC52_2680), as in step 5 of module M00926.
6. Uroporphyrinogen III <=> Precorrin 2. 2 S-Adenosyl-L-methionine + Uroporphyrinogen III <=> 2 S-Adenosyl-L-homocysteine + Precorrin 2 (R03194, EC 2.1.1.107). Catalysed by uroporphyrin-III C-methyltransferase: GYMC52_0411, GYMC52_1735.
7. Precorrin 2 <=> Sirohydrochlorin. Precorrin 2 + NAD+ <=> Sirohydrochlorin + NADH + H+ (R03947, EC 1.3.1.76). Catalysed by precorrin-2 dehydrogenase: GYMC52_0404.
8. Sirohydrochlorin <=> Siroheme. Siroheme + 2 H+ <=> Fe2+ + Sirohydrochlorin (R02864, EC 4.99.1.4). Catalysed by sirohydrochlorin ferrochelatase: GYMC52_0410.

[PreQ1 biosynthesis, GTP => 7-Aminomethyl-7-deazaguanine (module M00988, complete in this genome)]
1. GTP <=> Formamidopyrimidine nucleoside triphosphate. Reaction R00428 (GYMC52_2196), as in step 1 of module M00126.
2. Formamidopyrimidine nucleoside triphosphate <=> 2,5-Diaminopyrimidine nucleoside triphosphate. Reaction R05046 (GYMC52_2196), as in step 2 of module M00126.
3. 2,5-Diaminopyrimidine nucleoside triphosphate <=> 2,5-Diamino-6-(5'-triphosphoryl-3',4'-trihydroxy-2'-oxopentyl)-amino-4-oxopyrimidine. Reaction R05048 (GYMC52_2196), as in step 3 of module M00126.
4. 2,5-Diamino-6-(5'-triphosphoryl-3',4'-trihydroxy-2'-oxopentyl)-amino-4-oxopyrimidine <=> 7,8-Dihydroneopterin 3'-triphosphate. Reaction R04639 (GYMC52_2196), as in step 4 of module M00126.
5. 7,8-Dihydroneopterin 3'-triphosphate <=> 6-Carboxy-5,6,7,8-tetrahydropterin. 7,8-Dihydroneopterin 3'-triphosphate + H2O <=> 6-Carboxy-5,6,7,8-tetrahydropterin + Acetaldehyde + Triphosphate (R09959, EC 4.1.2.50). Catalysed by 6-pyruvoyltetrahydropterin/6-carboxytetrahydropterin synthase: GYMC52_0897.
6. 6-Carboxy-5,6,7,8-tetrahydropterin <=> 7-Carboxy-7-carbaguanine. 6-Carboxy-5,6,7,8-tetrahydropterin <=> 7-Carboxy-7-carbaguanine + Ammonia (R10002, EC 4.3.99.3). Catalysed by 7-carboxy-7-deazaguanine synthase: GYMC52_0898.
7. 7-Carboxy-7-carbaguanine <=> 7-Cyano-7-carbaguanine. 2 ATP + Ammonia + 7-Carboxy-7-carbaguanine <=> 2 AMP + 2 Diphosphate + 7-Cyano-7-carbaguanine (R09978, EC 6.3.4.20). Catalysed by 7-cyano-7-deazaguanine synthase: GYMC52_0896.
8. 7-Cyano-7-carbaguanine <=> 7-Aminomethyl-7-carbaguanine. 7-Aminomethyl-7-carbaguanine + 2 NADP+ <=> 7-Cyano-7-carbaguanine + 2 NADPH + 2 H+ (R07605, EC 1.7.1.13). Catalysed by 7-cyano-7-deazaguanine reductase: GYMC52_0899.

[Shikimate pathway, phosphoenolpyruvate + erythrose-4P => chorismate (module M00022, complete in this genome)]
1. Phosphoenolpyruvate + D-Erythrose 4-phosphate <=> 2-Dehydro-3-deoxy-D-arabino-heptonate 7-phosphate. Phosphoenolpyruvate + D-Erythrose 4-phosphate + H2O <=> 2-Dehydro-3-deoxy-D-arabino-heptonate 7-phosphate + Orthophosphate (R01826, EC 2.5.1.54). Catalysed by 3-deoxy-7-phosphoheptulonate synthase / chorismate mutase: GYMC52_2857.
2. 2-Dehydro-3-deoxy-D-arabino-heptonate 7-phosphate <=> 3-Dehydroquinate. 2-Dehydro-3-deoxy-D-arabino-heptonate 7-phosphate <=> 3-Dehydroquinate + Orthophosphate (R03083, EC 4.2.3.4). Catalysed by 3-dehydroquinate synthase: GYMC52_2188.
3. 3-Dehydroquinate <=> 3-Dehydroshikimate. 3-Dehydroquinate <=> 3-Dehydroshikimate + H2O (R03084, EC 4.2.1.10). Catalysed by 3-dehydroquinate dehydratase I: GYMC52_2011.
4. 3-Dehydroshikimate <=> Shikimate. Shikimate + NADP+ <=> 3-Dehydroshikimate + NADPH + H+ (R02413, EC 1.1.1.25). Catalysed by shikimate dehydrogenase: GYMC52_2558.
